Cardiolipin Biosynthesis CL(18:2(9Z,12Z)/20:4(5Z,8Z,11Z,14Z)/22:6(4Z,7Z,10Z,13Z,16Z,19Z)/18:0) (SMP0658317)

Organism: Rattus norvegicus
Category: Metabolite Pathway / Metabolic

Description
Cardiolipin (CL) is an important component of the inner mitochondrial membrane where it constitutes about 20% of the total lipid composition. It is essential for the optimal function of numerous enzymes that are involved in mitochondrial energy metabolism (Wikipedia). Cardiolipin biosynthesis occurs mainly in the mitochondria, but there also exists an alternative synthesis route for CDP-diacylglycerol that takes place in the endoplasmic reticulum. This second route may supplement this pathway. All membrane-localized enzymes are coloured dark green in the image. First, dihydroxyacetone phosphate (or glycerone phosphate) from glycolysis is used by the cytosolic enzyme glycerol-3-phosphate dehydrogenase [NAD(+)] to synthesize sn-glycerol 3-phosphate. Second, the mitochondrial outer membrane enzyme glycerol-3-phosphate acyltransferase esterifies an acyl-group to the sn-1 position of sn-glycerol 3-phosphate to form 1-acyl-sn-glycerol 3-phosphate (lysophosphatidic acid or LPA). Third, the enzyme 1-acyl-sn-glycerol-3-phosphate acyltransferase converts LPA into phosphatidic acid (PA or 1,2-diacyl-sn-glycerol 3-phosphate) by esterifying an acyl-group to the sn-2 position of the glycerol backbone. PA is then transferred to the inner mitochondrial membrane to continue cardiolipin synthesis. Fourth, magnesium-dependent phosphatidate cytidylyltransferase catalyzes the conversion of PA into CDP-diacylglycerol. Fifth, CDP-diacylglycerol--glycerol-3-phosphate 3-phosphatidyltransferase synthesizes phosphatidylglycerophosphate (PGP). Sixth, phosphatidylglycerophosphatase and protein-tyrosine phosphatase dephosphorylates PGP to form phosphatidylglycerol (PG). Last, cardiolipin synthase catalyzes the synthesis of cardiolipin by transferring a phosphatidyl group from a second CDP-diacylglycerol to PG. It requires a divalent metal cation cofactor.

References
PMID 15057822, PMID 22673903, PMID 15489334, PMID 15632090